One subsystem of Genome-scale model of Yarrowia lipolytica W29 (Ampholyt/ppa-yli-comparison), a genome-scale metabolic model of Yarrowia lipolytica: 24 reactions and 13 genes.

1. 3-isopropylmalate dehydratase, EC 4.2.1.33
   (2R,3S)-3-isopropylmalate_C7H12O5 <=> H2O_H2O + 2-isopropylmaleic acid_C7H8O4  (cytosol)
   Genes: COBRAProtein31

2. 2-isopropylmalate hydratase, EC 4.2.1.33
   H2O_H2O + 2-isopropylmaleic acid_C7H8O4 <=> 2-isopropylmalate_C7H12O5  (cytosol)
   Genes: COBRAProtein31

3. 2-isopropylmalate synthase, EC 2.3.3.13
   H2O_H2O + 3-methyl-2-oxobutanoate_C5H8O3 + acetyl-CoA_C23H38N7O17P3S => H+_p+1 + 2-isopropylmalate_C7H12O5 + coenzyme A_C21H36N7O16P3S  (cytosol)
   Genes: COBRAProtein32

4. 2-oxo-4-methyl-3-carboxypentanoate decarboxylation, EC 1.1.1.85
   H+_p+1 + (2S)-2-isopropyl-3-oxosuccinate_C7H10O5 => 4-methyl-2-oxopentanoate_C6H10O3 + carbon dioxide_CO2  (cytosol)
   Genes: COBRAProtein36 Closed in the default model.

5. 3-isopropylmalate dehydrogenase, EC 1.1.1.85
   (2R,3S)-3-isopropylmalate_C7H12O5 + NAD_C21H27N7O14P2 => H+_p+1 + (2S)-2-isopropyl-3-oxosuccinate_C7H10O5 + NADH_C21H29N7O14P2  (cytosol)
   Genes: COBRAProtein47

6. dihydroxy-acid dehydratase (2,3-dihydroxy-3-methylbutanoate), EC 4.2.1.9
   (R)-2,3-dihydroxy-3-methylbutanoate_C5H10O4 => H2O_H2O + 3-methyl-2-oxobutanoate_C5H8O3  (mitochondria)
   Genes: COBRAProtein281

7. 2-isopropylmalate synthase, EC 2.3.3.13
   H2O_H2O + 3-methyl-2-oxobutanoate_C5H8O3 + acetyl-CoA_C23H38N7O17P3S => H+_p+1 + 2-isopropylmalate_C7H12O5 + coenzyme A_C21H36N7O16P3S  (mitochondria)
   Genes: COBRAProtein32

8. 2-aceto-2-hydroxybutanoate synthase, EC 2.2.1.6
   pyruvate_C3H4O3 + H+_p+1 + 2-oxobutanoate_C4H6O3 => (S)-2-acetyl-2-hydroxybutanoate_C6H10O4 + carbon dioxide_CO2  (mitochondria)
   Genes: COBRAProtein15 or (COBRAProtein16 and COBRAProtein15)

9. ketol-acid reductoisomerase (2-aceto-2-hydroxybutanoate), EC 1.1.1.86
   H+_p+1 + (S)-2-acetyl-2-hydroxybutanoate_C6H10O4 + NADPH_C21H30N7O17P3 => NADP(+)_C21H28N7O17P3 + (2R,3R)-2,3-dihydroxy-3-methylpentanoate_C6H12O4  (mitochondria)
   Genes: COBRAProtein74

10. dihydroxy-acid dehydratase (2,3-dihydroxy-3-methylpentanoate), EC 4.2.1.9
   (2R,3R)-2,3-dihydroxy-3-methylpentanoate_C6H12O4 => H2O_H2O + (S)-3-methyl-2-oxopentanoate_C6H9O3  (mitochondria)
   Genes: COBRAProtein281

11. isoleucine transaminase, EC 2.6.1.42
   2-oxoglutarate_C5H6O5 + L-isoleucine_C6H13NO2 <=> L-glutamate_C5H9NO4 + (S)-3-methyl-2-oxopentanoate_C6H9O3  (mitochondria)
   Genes: COBRAProtein36

12. leucine transaminase, EC 2.6.1.42
   2-oxoglutarate_C5H6O5 + L-leucine_C6H13NO2 <=> L-glutamate_C5H9NO4 + 4-methyl-2-oxopentanoate_C6H10O3  (mitochondria)
   Genes: COBRAProtein36

13. valine transaminase, mitochondiral, EC 2.6.1.42
   2-oxoglutarate_C5H6O5 + L-valine_C5H11NO2 <=> L-glutamate_C5H9NO4 + 3-methyl-2-oxobutanoate_C5H8O3  (mitochondria)
   Genes: COBRAProtein36

14. 2-oxo-4-methyl-3-carboxypentanoate decarboxylation, EC 1.1.1.85
   H+_p+1 + (2S)-2-isopropyl-3-oxosuccinate_C7H10O5 => carbon dioxide_CO2 + 4-methyl-2-oxopentanoate_C6H10O3  (mitochondria)
   Genes: COBRAProtein36

15. acetolactate synthase, EC 1.1.1.86
   2 pyruvate_C3H4O3 + H+_p+1 => carbon dioxide_CO2 + 2-acetyllactic acid_C5H7O4  (mitochondria)
   Genes: COBRAProtein15 or (COBRAProtein16 and COBRAProtein15)

16. isoleucine transaminase, EC 2.6.1.42
   2-oxoglutarate_C5H6O5 + L-isoleucine_C6H13NO2 => L-glutamate_C5H9NO4 + (S)-3-methyl-2-oxopentanoate_C6H9O3  (cytosol)
   Genes: COBRAProtein36 Closed in the default model.

17. isoleucyl-tRNA synthetase, EC 6.1.1.5
   ATP_C10H16N5O13P3 + L-isoleucine_C6H13NO2 + tRNA(Ile) => AMP_C10H14N5O7P + diphosphate_H4O7P2 + Ile-tRNA(Ile)_C21H32N6O11PR(C5H8O6PR)n  (cytosol)
   Genes: COBRAProtein454

18. isoleucyl-tRNA synthetase, EC 6.1.1.5
   ATP_C10H16N5O13P3 + L-isoleucine_C6H13NO2 + tRNA(Ile), mitchondrial => AMP_C10H14N5O7P + diphosphate_H4O7P2 + Ile-tRNA(Ile)_C21H32N6O11PR(C5H8O6PR)n  (mitochondria)
   Genes: COBRAProtein455

19. leucine transaminase, EC 2.6.1.42
   2-oxoglutarate_C5H6O5 + L-leucine_C6H13NO2 => L-glutamate_C5H9NO4 + 4-methyl-2-oxopentanoate_C6H10O3  (cytosol)
   Genes: COBRAProtein36 Closed in the default model.

20. leucyl-tRNA synthetase, EC 6.1.1.4
   ATP_C10H16N5O13P3 + L-leucine_C6H13NO2 + tRNA(Leu) => AMP_C10H14N5O7P + diphosphate_H4O7P2 + Leu-tRNA(Leu)_C21H32N6O11PR(C5H8O6PR)n  (cytosol)
   Genes: COBRAProtein475

21. leucyl-tRNA synthetase, EC 6.1.1.4
   ATP_C10H16N5O13P3 + L-leucine_C6H13NO2 + tRNA(Leu), mitchondrial => AMP_C10H14N5O7P + diphosphate_H4O7P2 + Leu-tRNA(Leu)_C21H32N6O11PR(C5H8O6PR)n  (mitochondria)
   Genes: COBRAProtein476

22. valine transaminase, EC 2.6.1.42
   2-oxoglutarate_C5H6O5 + L-valine_C5H11NO2 => L-glutamate_C5H9NO4 + 3-methyl-2-oxobutanoate_C5H8O3  (cytosol)
   Genes: COBRAProtein36 Closed in the default model.

23. valyl-tRNA synthetase, EC 6.1.1.9
   ATP_C10H16N5O13P3 + L-valine_C5H11NO2 + tRNA(Val) => AMP_C10H14N5O7P + diphosphate_H4O7P2 + Val-tRNA(Val)_C20H30N6O11PR(C5H8O6PR)n  (cytosol)
   Genes: COBRAProtein677

24. valyl-tRNA synthetase, EC 6.1.1.9
   ATP_C10H16N5O13P3 + L-valine_C5H11NO2 + tRNA(Val), mitchondrial => AMP_C10H14N5O7P + diphosphate_H4O7P2 + Val-tRNA(Val)_C20H30N6O11PR(C5H8O6PR)n  (mitochondria)
   Genes: COBRAProtein677

Genes: COBRAProtein15, COBRAProtein16, COBRAProtein31, COBRAProtein32, COBRAProtein36, COBRAProtein47, COBRAProtein281, COBRAProtein454, COBRAProtein455, COBRAProtein74, COBRAProtein475, COBRAProtein476, COBRAProtein677

Subsystem: Valine, leucine and isoleucine biosynthesis